lysine synthesis in an organism or community that the file does not name
Subsystem of Model Exported from COBRA Toolbox (emilpaulitz/PCM), a genome-scale metabolic model of an organism or community that the file does not name. It holds 4 reactions and 4 genes.

1. Tetrahydrodipicolinate synthase, EC 4.3.3.7
   Pyruvate + Aspartate 4-semialdehyde + 0.020126 prot_G00429 → H2O, water + H+, proton + (2S,4S)-4-Hydroxy-2,3,4,5-tetrahydrodipicolinate  (chloroplast)
   Genes: ATYo_0_2G43860

2. DAP aminotransferase, EC 2.6.1.83
   H2O, water + Glutamate + H+, proton + 2,3,4,5-Tetrahydrodipicolinate + 0.614898 prot_G01022 → alpha-Ketoglutarate, 2-Oxoglutarate + Diaminopimelate  (chloroplast)
   Genes: ATYo_0_4G41110

3. DAP decarboxylase, EC 4.1.1.20
   H+, proton + meso-Diaminopimelate + 0.79448 prot_G00929 → CO2, carbon dioxide + Lysine  (chloroplast)
   Genes: ATYo_0_3G23440

4. DAP decarboxylase, EC 4.1.1.20
   H+, proton + meso-Diaminopimelate + 0.804402 prot_G01470 → CO2, carbon dioxide + Lysine  (chloroplast)
   Genes: ATYo_0_5G20020